AGORA2 Helicobacter pylori Hp H 24b: Glutathione metabolism
Organism: Helicobacter pylori Hp H 24b
8 reactions and 5 genes.
Reactions are grouped by the subsystem they have in other AGORA2 strains.

- L-3-Cyanoalanine + L-glutamate + H+ <=> gamma-Glutamyl-beta-cyanoalanine + H2O in the cytoplasm. (5-Glutamyl)-peptide:amino-acid 5-glutamyltransferase (EC 2.3.2.2), encoded by AYS76_RS07985.
- L-3-Cyanoalanine + L-glutamate + 2 H+ => gamma-Glutamyl-3-aminopropiononitrile + CO2 + H2O in the cytoplasm. (5-Glutamyl)-peptide:amino-acid 5-glutamyltransferase (EC 2.3.2.2), encoded by AYS76_RS07985.
- L-cysteinylglycine + H2O => L-cysteine + Glycine in the cytoplasm. Alanyl Aminopeptidase (Cys-Gly) (EC 3.4.11.1, 3.4.11.2, 3.4.11.23, 3.4.13.-, 3.4.13.18), encoded by AYS76_RS06820 or AYS76_RS03570.
- ATP + L-cysteine + L-glutamate => ADP + gamma-L-Glutamyl-L-cysteine + H+ + phosphate in the cytoplasm. Gamma-Glutamylcysteine Synthetase (EC 6.3.2.2), no gene assigned.
- ATP + gamma-L-Glutamyl-L-cysteine + Glycine => ADP + Reduced glutathione + H+ + phosphate in the cytoplasm. Glutathione Synthetase (EC 6.3.2.3), no gene assigned.
- (gamma-Glutamylcysteine)n-glycine + Reduced glutathione <=> [Glu(-Cys)]n+1-Gly + Glycine in the cytoplasm. Glutathione:poly(4-glutamyl-cysteinyl)glycine 4-glutamylcysteinyltransferase, encoded by WP_001254545.1.
- L-cysteinylglycine + L-glutamate => Reduced glutathione + H2O in the cytoplasm. Gamma-glutamyltransferase (EC 2.3.2.2), encoded by AYS76_RS07985.
- N1,N8-Bis(glutathionyl)spermidine + Hydroperoxide <=> H2O + ROH + Trypanothione disulfide in the cytoplasm. trypanothione:hydroperoxide oxidoreductase, encoded by WP_000412952.1.

Genes: AYS76_RS07985, AYS76_RS06820, AYS76_RS03570, WP_001254545.1, WP_000412952.1